AGORA2 Klebsiella pneumoniae subsp pneumoniae DSM 30104: Taurine and hypotaurine metabolism
Organism: Klebsiella pneumoniae subsp pneumoniae DSM 30104
3 reactions and 9 genes.
Reactions are grouped by the subsystem they have in other AGORA2 strains.

1. 3-Sulfoalanine Carboxy-Lyase, EC 4.1.1.15, 4.1.1.29
   L-cysteate(1-) + H+ -> CO2 + Taurine  (cytoplasm)
   Genes: WP_004149805.1

2. L-arginine:taurine amidinotransferase
   L-arginine + Taurine <-> Ornithine + Taurocyamine  (cytoplasm)
   Genes: UUU_RS0126025 or UUU_RS08985 or WP_025862051.1 or UUU_RS0114550 or UUU_RS04865 or WP_002887897.1 or WP_004147958.1

3. Hypotaurine:NAD+ Oxidoreductase
   H2O + Hypotaurine + NAD+ <-> H+ + NADH + Taurine  (cytoplasm)
   Genes: WP_002921271.1

Genes: WP_004149805.1, UUU_RS0126025, UUU_RS08985, WP_025862051.1, UUU_RS0114550, UUU_RS04865, WP_002887897.1, WP_004147958.1, WP_002921271.1